A KEGG organism pathway
Organism: Clostridium tetani E88 (Prokaryotes > Bacteria > Clostridia > Clostridium)
Projected from a reference pathway through KEGG orthologs, so not all of it need apply to this organism.

Genes
  CTC_01459: cysteine desulfhydrase [K04487; EC 2.8.1.7]
  CTC_01050: cysteine desulfhydrase [K04487; EC 2.8.1.7]
  CTC_01052: tRNA (5-methylaminomethyl-2-thiouridylate)-methyltransferase [K00566; EC 2.8.1.13]
  CTC_01457: tRNA (5-methylaminomethyl-2-thiouridylate) -methyltransferase [K00566; EC 2.8.1.13]
  moeB (CTC_01750): molybdopterin biosynthesis protein moeB [K03148; EC 2.7.7.73]

Name of this pathway: Sulfur relay system - Clostridium tetani E88
KEGG pathway ctc04122
Class: Genetic Information Processing > Folding, sorting and degradation
